CP020100 (sDiegoMart/coralme): Cofactor and Prosthetic Group Biosynthesis
Organism: an organism or community that the file does not name
109 reactions and 97 genes.
The model file names no subsystems; reactions are grouped by the subsystem or pathway that their identifiers have in BiGG, VMH, KEGG or MetaCyc, so a group may be only a fragment of its pathway.

reaction | equation | compartment | EC | gene rule | PMID
APRAUR: 5-amino-6-(5-phosphoribosylamino)uracil reductase | H+ + NADPH + 5-Amino-6-(5'-phosphoribosylamino)uracil => NADP+ + 5-Amino-6-(5'-phosphoribitylamino)uracil | cytosol | 1.1.1.193, 3.5.4.26 | G_PA14_11400 [BVH74_03180] | -
PMDPHT: Pyrimidine phosphatase | H2O + 5-Amino-6-(5'-phosphoribitylamino)uracil => Phosphate + 4-(1-D-Ribitylamino)-5-aminouracil | cytosol | 3.1.3.104, 3.1.3.- | - | -
RBFSa: Riboflavin synthase | 3,4-dihydroxy-2-butanone 4-phosphate + 4-(1-D-Ribitylamino)-5-aminouracil => Phosphate + 2 H2O + 6,7-Dimethyl-8-(1-D-ribityl)lumazine | cytosol | 2.5.1.78, 2.5.1.9 | G_PA14_11430 [BVH74_03160] | -
RBFSb: Riboflavin synthase | 2 6,7-Dimethyl-8-(1-D-ribityl)lumazine => Riboflavin + 4-(1-D-Ribitylamino)-5-aminouracil | cytosol | 2.5.1.9 | G_PA14_11410 [BVH74_03170] | -
RBFK: Riboflavin kinase | ATP + Riboflavin => ADP + H+ + FMN | cytosol | 2.7.1.26, 2.7.7.2 | G_PA14_60380 [BVH74_08470] | -
FMNAT: FMN adenylyltransferase | ATP + H+ + FMN => Diphosphate + FAD | cytosol | 2.7.7.2, 2.7.1.26 | G_PA14_60380 [BVH74_08470] | -
ASPO6: L-aspartate oxidase | O2 + L-Aspartate => Hydrogen peroxide + H+ + Iminoaspartate | cytosol | 1.4.3.16 | G_PA14_54450 [BVH74_00450] | -
QULNS: Quinolinate synthase | Dihydroxyacetone phosphate + Iminoaspartate => Phosphate + 2 H2O + Quinolinate | cytosol | 2.5.1.72 | G_PA14_51330 [BVH74_10055] | -
NNDPR: Nicotinate-nucleotide diphosphorylase (carboxylating) | 2 H+ + 5-Phospho-alpha-D-ribose 1-diphosphate + Quinolinate => Diphosphate + CO2 + Nicotinate D-ribonucleotide | cytosol | 2.4.2.19 | G_PA14_58700 [BVH74_18410] | -
NNDMBRT: Nicotinate-nucleotide dimethylbenzimidazole phosphoribosyltransferase | Nicotinate D-ribonucleotide + 5,6-Dimethylbenzimidazole => H+ + Nicotinate + N1-(5-Phospho-alpha-D-ribosyl)-5,6-dimethylbenzimidazole | cytosol | 2.4.2.21 | G_PA14_47670 [BVH74_15330] | -
RZ5PP: Alpha-ribazole 5-phosphate phosphatase | H2O + N1-(5-Phospho-alpha-D-ribosyl)-5,6-dimethylbenzimidazole => Phosphate + N1-(alpha-D-ribosyl)-5,6-dimethylbenzimidazole | cytosol | 3.1.3.73 | G_PA14_47660 [BVH74_15325] | -
ADOCBLS: Adenosylcobalamin 5'-phosphate synthase | N1-(alpha-D-ribosyl)-5,6-dimethylbenzimidazole + Adenosine-GDP-cobinamide => H+ + GMP + Adenosylcobalamin | cytosol | 2.7.8.26 | G_PA14_47650 [BVH74_15320] | -
CHRPL: Chorismate pyruvate lyase | Chorismate => Pyruvate + 4-Hydroxybenzoate | cytosol | 4.1.3.40 | G_PA14_70720 [PA14_70720] | -
HBZOPT: Hydroxybenzoate octaprenyltransferase | 4-Hydroxybenzoate + All-trans-Octaprenyl diphosphate => Diphosphate + 3-Octaprenyl-4-hydroxybenzoate | cytosol | 2.5.1.39 | G_PA14_70730 [BVH74_05145] | -
OPHBDC: Octaprenyl-hydroxybenzoate decarboxylase | H+ + 3-Octaprenyl-4-hydroxybenzoate => CO2 + 2-Octaprenylphenol | cytosol | 4.1.1.98 | G_PA14_69150 [BVH74_06370] and G_PA14_11860 [BVH74_09100] | -
OPHHX: 2-Octaprenylphenol hydroxylase | 0.5 O2 + 2-Octaprenylphenol => 2-Octaprenyl-6-hydroxyphenol | cytosol | - | G_PA14_66920 [BVH74_03660] | -
DXPS: 1-deoxy-D-xylulose 5-phosphate synthase | H+ + Pyruvate + Glyceraldehyde 3-phosphate => CO2 + 1-deoxy-D-xylulose 5-phosphate | cytosol | 2.2.1.7 | G_PA14_11550 [BVH74_03090] | -
DXPRIi: 1-deoxy-D-xylulose reductoisomerase | H+ + NADPH + 1-deoxy-D-xylulose 5-phosphate => NADP+ + 2-C-methyl-D-erythritol 4-phosphate | cytosol | 1.1.1.267 | G_PA14_17130 [BVH74_00210] | -
MEPCT: 2-C-methyl-D-erythritol 4-phosphate cytidylyltransferase | H+ + CTP + 2-C-methyl-D-erythritol 4-phosphate => Diphosphate + 4-(cytidine 5'-diphospho)-2-C-methyl-D-erythritol | cytosol | 2.7.7.60 | G_PA14_17340 [BVH74_00130] | -
CDPMEK: 4-(cytidine 5'-diphospho)-2-C-methyl-D-erythritol kinase | ATP + 4-(cytidine 5'-diphospho)-2-C-methyl-D-erythritol => ADP + H+ + 2-phospho-4-(cytidine 5'-diphospho)-2-C-methyl-D-erythritol | cytosol | 2.7.1.148 | G_PA14_61750 [BVH74_01640] | -
MECDPS: 2-C-methyl-D-erythritol 2,4-cyclodiphosphate synthase | 2-phospho-4-(cytidine 5'-diphospho)-2-C-methyl-D-erythritol => CMP + 2-C-methyl-D-erythritol 2,4-cyclodiphosphate | cytosol | 4.6.1.12 | G_PA14_17420 [BVH74_17350] | -
MECDPDH2: 2C-methyl-D-erythritol 2,4 cyclodiphosphate dehydratase | NADH + 2-C-methyl-D-erythritol 2,4-cyclodiphosphate => H2O + NAD+ + 1-hydroxy-2-methyl-2-(E)-butenyl 4-diphosphate | cytosol | 1.17.7.1, 1.17.7.3 | G_PA14_14880 [BVH74_08075] | -
DMPPS: 1-hydroxy-2-methyl-2-(E)-butenyl 4-diphosphate reductase (dmpp) | H+ + NADH + 1-hydroxy-2-methyl-2-(E)-butenyl 4-diphosphate => H2O + NAD+ + Dimethylallyl diphosphate | cytosol | 1.17.1.2 | G_PA14_60330 [BVH74_08490] | -
DMATT: Dimethylallyltranstransferase | Isopentenyl diphosphate + Dimethylallyl diphosphate => Diphosphate + Geranyl diphosphate | cytosol | 2.5.1.1, 2.5.1.10, 2.5.1.29 | G_PA14_11560 [BVH74_03035] | -
GRTT: Geranyltranstransferase | Isopentenyl diphosphate + Geranyl diphosphate => Diphosphate + Farnesyl diphosphate | cytosol | 2.5.1.10, 2.5.1.1, 2.5.1.29 | G_PA14_11560 [BVH74_03035] | -
HEMEOS: Heme O synthase | H2O + Farnesyl diphosphate + Protoheme => Diphosphate + Heme O | cytosol | 2.5.1.- | G_PA14_01380 [BVH74_04270] | -
OCTDPS: Octaprenyl pyrophosphate synthase | Farnesyl diphosphate + 5 Isopentenyl diphosphate => 5 Diphosphate + All-trans-Octaprenyl diphosphate | cytosol | 2.5.1.90 | G_PA14_60470 [BVH74_08435] | -
UDCPDPS: Undecaprenyl diphosphate synthase | Farnesyl diphosphate + 8 Isopentenyl diphosphate => 8 Diphosphate + Undecaprenyl diphosphate | cytosol | 2.5.1.-, 2.5.1.31 | G_PA14_17110 [BVH74_00220] | -
IPDPS: 1-hydroxy-2-methyl-2-(E)-butenyl 4-diphosphate reductase (ipdp) | H+ + NADH + 1-hydroxy-2-methyl-2-(E)-butenyl 4-diphosphate => H2O + NAD+ + Isopentenyl diphosphate | cytosol | 1.17.1.2 | G_PA14_60330 [BVH74_08490] | -
PDX5PS: Pyridoxine 5'-phosphate synthase | NAD+ + O-Phospho-4-hydroxy-L-threonine + 1-deoxy-D-xylulose 5-phosphate => Phosphate + 2 H2O + H+ + NADH + CO2 + Pyridoxine 5'-phosphate | cytosol | 1.1.1.262, 2.6.99.2 | G_PA14_07740 [BVH74_06915] and G_PA14_54290 [BVH74_00390] | -
PDX5POi: Pyridoxine 5'-phosphate oxidase | O2 + Pyridoxine 5'-phosphate => Hydrogen peroxide + Pyridoxal 5'-phosphate | cytosol | 1.4.3.5 | G_PA14_50800 [BVH74_18445] | -
CPMPS: Cyclic pyranopterin monophosphate synthase | H2O + GTP => Diphosphate + Cyclic pyranopterin monophosphate | cytosol | 4.1.99.18 | G_PA14_13850 [BVH74_16515] and G_PA14_13230 [BVH74_16600] | -
MPTS: Molybdopterin synthase | Cu2+ + Cyclic pyranopterin monophosphate + 2 MoaD Protein with thiocarboxylate => 5 H+ + Molybdopterin + 2 MoaD Protein with carboxylate | cytosol | 2.8.1.12 | G_PA14_13240 [BVH74_16595] and G_PA14_13250 [BVH74_16590] | -
MPTSS: Molybdopterin synthase sulfurylase | ATP + H+ + MoaD Protein with carboxylate => Diphosphate + MoaD Protein with bound AMP | cytosol | - | G_PA14_61670 [BVH74_01610] | -
MOADSUx: MoaD sulfuration (nadh, assumed) | NADH + MoaD Protein with bound AMP + IscS with bound sulfur => NAD+ + AMP + MoaD Protein with thiocarboxylate + IscS sulfur acceptor protein | cytosol | 2.8.1.7 | G_PA14_14730 [BVH74_08050] and G_PA14_13240 [BVH74_16595] | -
ICYSDS: ISC Cysteine desulfuration | L-Cysteine + IscS sulfur acceptor protein => L-Alanine + IscS with bound sulfur | cytosol | 2.8.1.7 | G_PA14_14730 [BVH74_08050] | -
AOXSr: 8-amino-7-oxononanoate synthase | H+ + L-Alanine + Pimeloyl-CoA <=> CoA + CO2 + 8-Amino-7-oxononanoate | cytosol | 2.3.1.47 | G_PA14_06510 [BVH74_01165] | -
AMAOTr: Adenosylmethionine-8-amino-7-oxononanoate transaminase | S-Adenosyl-L-methionine + 8-Amino-7-oxononanoate <=> 7,8-Diaminononanoate + S-Adenosyl-4-methylthio-2-oxobutanoate | cytosol | 2.6.1.62 | G_PA14_05460 [BVH74_02975] | -
DBTS: Dethiobiotin synthase | ATP + CO2 + 7,8-Diaminononanoate => ADP + Phosphate + 3 H+ + Dethiobiotin | cytosol | 6.3.3.3 | G_PA14_06570 [BVH74_01150] | -
BTS5: Biotin synthase | S-Adenosyl-L-methionine + Dethiobiotin + [2Fe-2S] iron-sulfur cluster => H+ + 5'-Deoxyadenosine + L-Methionine + Biotin + [2Fe-1S] desulfurated iron-sulfur cluster | cytosol | 2.8.1.6 | G_PA14_06500 [BVH74_01170] | -
I2FE2SR: ISC [2Fe-2S] regeneration | IscU scaffold protein + [2Fe-1S] desulfurated iron-sulfur cluster + IscS with bound sulfur => 4 H+ + IscU with bound [2Fe-2S] cluster + IscS sulfur acceptor protein | cytosol | 2.8.1.7 | G_PA14_14730 [BVH74_08050] and G_PA14_14740 [PA14_14740] | -
I2FE2ST: ISC [2Fe-2S] Transfer | 4 H+ + IscU with bound [2Fe-2S] cluster => IscU scaffold protein + [2Fe-2S] iron-sulfur cluster | cytosol | - | G_PA14_14750 [PA14_14750] and G_PA14_14740 [PA14_14740] | -
I2FE2SS2: ISC [2Fe-2S] Synthesis II | FADH2 + 2 Fe2+ + IscU with bound [2Fe-2S] cluster + 2 IscS with bound sulfur => 6 H+ + FAD + 2 IscS sulfur acceptor protein + IscU with two bound [2Fe-2S] clusters | cytosol | 2.8.1.7 | G_PA14_14730 [BVH74_08050] and G_PA14_14740 [PA14_14740] | -
5DOAN: 5'-deoxyadenosine nuclosidase | H2O + 5'-Deoxyadenosine => 5'-deoxyribose + Adenine | cytosol | - | - | -
MPTAT: Molybdopterin adenylyltransferase | ATP + H+ + Molybdopterin => Diphosphate + Adenylated molybdopterin | cytosol | 2.7.7.75 | G_PA14_24900 [BVH74_10930] | -
DB4PS: 3,4-Dihydroxy-2-butanone-4-phosphate synthase | D-Ribulose 5-phosphate => H+ + Formate + 3,4-dihydroxy-2-butanone 4-phosphate | cytosol | 4.1.99.12, 3.5.4.25 | G_PA14_11420 [BVH74_03165] | -
E4PD: Erythrose 4-phosphate dehydrogenase | H2O + NAD+ + D-Erythrose 4-phosphate <=> 2 H+ + NADH + 4-Phospho-D-erythronate | cytosol | 1.2.1.72 | G_PA14_07170 [BVH74_07115] | -
FCLT: Ferrochelatase | Fe2+ + Protoporphyrin => 2 H+ + Protoheme | cytosol | 4.99.1.1 | G_PA14_61580 [BVH74_01550] | -
GDPDPK: GDP diphosphokinase | ATP + GDP => H+ + AMP + Guanosine 3',5'-bis(diphosphate) | cytosol | 2.7.6.5 | G_PA14_70470 [BVH74_05195] | -
PPGPPDP: Guanosine-3',5'-bis(diphosphate) 3'-diphosphatase | H2O + Guanosine 3',5'-bis(diphosphate) => Diphosphate + GDP | cytosol | 3.1.7.2, 2.7.6.5 | G_PA14_70470 [BVH74_05195] | -
GTHOr: Glutathione oxidoreductase | H+ + NADPH + Oxidized glutathione <=> NADP+ + 2 Reduced glutathione | cytosol | 1.8.1.7 | G_PA14_38330 [BVH74_13920] | -
FALGTHLs: Formaldehyde glutathione ligase (spontaneous) | Formaldehyde + Reduced glutathione <=> Hydroxymethylglutathione | cytosol | 4.4.1.22 | G_PA_s0001 [PA_s0001] | -
FALDH2: Formaldehyde dehydrogenase | NAD+ + Hydroxymethylglutathione <=> H+ + NADH + S-Formylglutathione | cytosol | 1.1.1.-, 1.1.1.284, 1.1.1.1 | G_PA14_17400 [BVH74_17360] | -
SFGTHi: S-Formylglutathione hydralase | H2O + S-Formylglutathione => H+ + Formate + Reduced glutathione | cytosol | 3.1.2.12 | G_PA14_17410 [BVH74_17355] | -
GTHS: Glutathione synthetase | ATP + Glycine + Gamma-L-Glutamyl-L-cysteine => ADP + Phosphate + H+ + Reduced glutathione | cytosol | 6.3.2.3 | G_PA14_05310 [BVH74_05920] | -
GTPCI: GTP cyclohydrolase I | H2O + GTP => H+ + Formate + 2-Amino-4-hydroxy-6-(erythro-1,2,3-trihydroxypropyl)dihydropteridine triphosphate | cytosol | 3.5.4.16 | G_PA14_42850 [BVH74_01255] or G_PA14_42850 [BVH74_01255] | -
CPH4S: 6-carboxy-5,6,7,8-tetrahydropterin synthase | H2O + 2-Amino-4-hydroxy-6-(erythro-1,2,3-trihydroxypropyl)dihydropteridine triphosphate => H+ + Acetaldehyde + Inorganic triphosphate + 6-carboxy-5,6,7,8-tetrahydropterin | cytosol | 4.1.2.50, 4.2.3.12 | G_PA14_29600 [BVH74_14650] | -
CDGS: 7-deaza-7-carboxyguanine synthase | H+ + 6-carboxy-5,6,7,8-tetrahydropterin => Ammonium + 7-deaza-7-carboxyguanine | cytosol | 4.3.99.3 | G_PA14_51680 [BVH74_10040] | -
CCGS: 7-cyano-7-carbaguanine synthase | ATP + Ammonium + 7-deaza-7-carboxyguanine => ADP + Phosphate + H2O + H+ + 7-cyano-7-carbaguanine | cytosol | 6.3.4.20 | G_PA14_51670 [BVH74_10045] | -
CDGR: 7-cyano-7-deazaguanine reductase | 3 H+ + 2 NADPH + 7-cyano-7-carbaguanine => 2 NADP+ + 7-aminomethyl-7-deazaguanine | cytosol | 1.7.1.13 | G_PA14_27850 [BVH74_11600] | -
CBIAT: Cobinamide adenyltransferase | ATP + H+ + Cobinamide <=> Inorganic triphosphate + Adenosyl cobinamide | cytosol | 2.5.1.17 | G_PA14_47790 [BVH74_15370] | -
GTPDPK: GTP diphosphokinase | ATP + GTP => H+ + AMP + Guanosine 3'-diphosphate 5'-triphosphate | cytosol | 2.7.6.5 | G_PA14_52180 [BVH74_00365] | -
GTPDPDP: Guanosine-5'-triphosphate,3'-diphosphate diphosphatase | H2O + Guanosine 3'-diphosphate 5'-triphosphate => Phosphate + H+ + Guanosine 3',5'-bis(diphosphate) | cytosol | 3.6.1.11, 3.6.1.40 | G_PA14_69220 [BVH74_06385] | -
HMPK1: Hydroxymethylpyrimidine kinase (ATP) | ATP + 4-Amino-5-hydroxymethyl-2-methylpyrimidine => ADP + H+ + 4-Amino-2-methyl-5-phosphomethylpyrimidine | cytosol | 2.7.1.49, 2.7.4.7 | G_PA14_12410 [BVH74_09290] | -
PMPK: Phosphomethylpyrimidine kinase | ATP + 4-Amino-2-methyl-5-phosphomethylpyrimidine => ADP + 2-Methyl-4-amino-5-hydroxymethylpyrimidine diphosphate | cytosol | 2.7.4.7, 2.7.1.49 | G_PA14_12410 [BVH74_09290] | -
2MAHMP: 2-Methyl-4-amino-5-hydroxymethylpyrimidine diphosphatase | H2O + 2-Methyl-4-amino-5-hydroxymethylpyrimidine diphosphate => Phosphate + H+ + 4-Amino-2-methyl-5-phosphomethylpyrimidine | cytosol | - | G_PA14_30160 [BVH74_14045] | -
MOHMT: 3-methyl-2-oxobutanoate hydroxymethyltransferase | H2O + 3-Methyl-2-oxobutanoate + 5,10-Methylenetetrahydrofolate => 2-Dehydropantoate + 5,6,7,8-Tetrahydrofolate | cytosol | 2.1.2.11 | G_PA14_62580 [BVH74_01980] | -
DPR: 2-dehydropantoate 2-reductase | H+ + NADPH + 2-Dehydropantoate => NADP+ + (R)-Pantoate | cytosol | 1.1.1.169 | G_PA14_57160 [PA14_57160] | -
PANTS: Pantothenate synthase | ATP + Beta-Alanine + (R)-Pantoate => H+ + AMP + Diphosphate + (R)-Pantothenate | cytosol | 6.3.2.1 | G_PA14_62590 [BVH74_01985] | -
PNTK: Pantothenate kinase | ATP + (R)-Pantothenate => ADP + H+ + D-4'-Phosphopantothenate | cytosol | 2.7.1.33 | G_PA14_08630 [PA14_08630] | -
DHFR: Dihydrofolate reductase | H+ + NADPH + 7,8-Dihydrofolate <=> NADP+ + 5,6,7,8-Tetrahydrofolate | cytosol | 1.5.1.3 | G_PA14_04580 [PA14_04580] | -
NADK: NAD kinase | ATP + NAD+ => ADP + H+ + NADP+ | cytosol | 2.7.1.23 | G_PA14_24220 [BVH74_15610] | -
PPCDC: Phosphopantothenoylcysteine decarboxylase | H+ + N-((R)-4-Phosphopantothenoyl)-L-cysteine => CO2 + Pantetheine 4'-phosphate | cytosol | 4.1.1.36, 6.3.2.5 | G_PA14_70240 [BVH74_05325] | -
PTPATi: Pantetheine-phosphate adenylyltransferase | ATP + H+ + Pantetheine 4'-phosphate => Diphosphate + Dephospho-CoA | cytosol | 2.7.7.3 | G_PA14_04760 [BVH74_05620] | -
DPCOAK: Dephospho-CoA kinase | ATP + Dephospho-CoA => ADP + H+ + CoA | cytosol | 2.7.1.24 | G_PA14_58780 [BVH74_08505] | -
PYAM5PO: Pyridoxamine 5'-phosphate oxidase | H2O + O2 + Pyridoxamine 5'-phosphate => Hydrogen peroxide + Ammonium + Pyridoxal 5'-phosphate | cytosol | 1.4.3.5 | G_PA14_50800 [BVH74_18445] | -
UPP3MT: Uroporphyrinogen methyltransferase | 2 S-Adenosyl-L-methionine + Uroporphyrinogen III => H+ + 2 S-Adenosyl-L-homocysteine + Dihydrosirohydrochlorin | cytosol | 2.1.1.107, 1.3.1.76, 4.99.1.4 | G_PA14_30340 [BVH74_13470] or G_PA14_41563 [BVH74_15685] | -
SHCHD2: Sirohydrochlorin dehydrogenase (NAD) | NAD+ + Dihydrosirohydrochlorin => H+ + NADH + Sirohydrochlorin | cytosol | 1.3.1.76, 2.1.1.107, 4.99.1.4 | G_PA14_30340 [BVH74_13470] | -
SHCHF: Sirohydrochlorin ferrochelatase | Fe2+ + Sirohydrochlorin => 3 H+ + Siroheme | cytosol | 4.99.1.4, 1.3.1.76, 2.1.1.107 | G_PA14_30340 [BVH74_13470] | -
UPPDC1: Uroporphyrinogen decarboxylase (uroporphyrinogen III) | 4 H+ + Uroporphyrinogen III => 4 CO2 + Coproporphyrinogen III | cytosol | 4.1.1.37 | G_PA14_66550 [BVH74_06750] | -
CPPPGO: Coproporphyrinogen oxidase (O2 required) | O2 + 2 H+ + Coproporphyrinogen III => 2 H2O + 2 CO2 + Protoporphyrinogen IX | cytosol | 1.3.3.3 | G_PA14_00280 [BVH74_04595] | -
CPPPGO2: Oxygen Independent coproporphyrinogen-III oxidase | 2 S-Adenosyl-L-methionine + Coproporphyrinogen III => 2 CO2 + 2 5'-Deoxyadenosine + 2 L-Methionine + Protoporphyrinogen IX | cytosol | 1.3.98.3, 1.3.99.22 | G_PA14_44470 [BVH74_16470] | -
ADCS: 4-amino-4-deoxychorismate synthase | L-Glutamine + Chorismate => L-Glutamate + 4-amino-4-deoxychorismate | cytosol | 2.6.1.85, 4.1.3.27 | G_PA14_41820 [BVH74_11970] | -
ADCL: 4-aminobenzoate synthase | 4-amino-4-deoxychorismate => H+ + Pyruvate + 4-Aminobenzoate | cytosol | 4.1.3.38 | G_PA14_25710 [PA14_25710] | -
DHFS: Dihydrofolate synthase | ATP + L-Glutamate + Dihydropteroate => ADP + Phosphate + H+ + 7,8-Dihydrofolate | cytosol | 6.3.2.12, 6.3.2.17 | G_PA14_23880 [PA14_23880] | -
GLUTRS: Glutamyl-tRNA synthetase | ATP + L-Glutamate + TRNA (Glu) => AMP + Diphosphate + L-Glutamyl-tRNA(Glu) | cytosol | 6.1.1.-, 6.1.1.17, 6.1.1.24 | G_PA14_23560 [BVH74_15865] | -
GLUTRR: Glutamyl-tRNA reductase | H+ + NADPH + L-Glutamyl-tRNA(Glu) => NADP+ + L-Glutamate 1-semialdehyde + TRNA (Glu) | cytosol | 1.2.1.70 | G_PA14_61710 [BVH74_01625] | -
G1SAT: Glutamate-1-semialdehyde aminotransferase | L-Glutamate 1-semialdehyde <=> 5-Amino-4-oxopentanoate | cytosol | 5.4.3.8 | G_PA14_12390 [BVH74_09280] | -
PPBNGS: Porphobilinogen synthase | 2 5-Amino-4-oxopentanoate => 2 H2O + H+ + Porphobilinogen | cytosol | 4.2.1.24 | G_PA14_69240 [BVH74_06395] | -
HMBS: Hydroxymethylbilane synthase | H2O + 4 Porphobilinogen => 4 Ammonium + Hydroxymethylbilane | cytosol | 2.5.1.61, 4.3.1.8 | G_PA14_69450 [BVH74_06340] | -
OHPBAT: O-Phospho-4-hydroxy-L-threonine:2-oxoglutarate aminotransferase | L-Glutamate + 2-Oxo-3-hydroxy-4-phosphobutanoate <=> 2-Oxoglutarate + O-Phospho-4-hydroxy-L-threonine | cytosol | 2.6.1.52 | G_PA14_23270 [BVH74_10780] | -
4HTHRS: 4-Hydroxy-L-threonine synthase | H2O + O-Phospho-4-hydroxy-L-threonine => Phosphate + 4-Hydroxy-L-threonine | cytosol | 4.2.3.-, 4.2.3.1 | G_PA14_16090 [BVH74_00745] | -
OMPHHX: 2-octaprenyl-6-methoxyphenol hydroxylase | 0.5 O2 + 2-Octaprenyl-6-methoxyphenol => 2-Octaprenyl-6-methoxy-1,4-benzoquinol | cytosol | 1.14.13.- | G_PA14_68980 [BVH74_07355] | -
OMBZLM: 2-Octaprenyl-6-methoxy-benzoquinol methylase | S-Adenosyl-L-methionine + 2-Octaprenyl-6-methoxy-1,4-benzoquinol => H+ + S-Adenosyl-L-homocysteine + 2-Octaprenyl-3-methyl-6-methoxy- 1,4-benzoquinol | cytosol | 2.1.1.201, 2.1.1.163 | G_PA14_66900 [BVH74_03650] | -
OMMBLHX: 2-Octaprenyl-3-methyl-6-methoxy-1,4-benzoquinol hydroxylase | 0.5 O2 + 2-Octaprenyl-3-methyl-6-methoxy- 1,4-benzoquinol => 2-Octaprenyl-3-methyl-5-hydroxy-6-methoxy-1,4-benzoquinol | cytosol | 1.14.13.- | G_PA14_08400 [BVH74_02960] or G_PA14_68955 [BVH74_07360] | -
DMQMT: 3-Dimethylubiquinonol 3-methyltransferase | S-Adenosyl-L-methionine + 2-Octaprenyl-3-methyl-5-hydroxy-6-methoxy-1,4-benzoquinol => H+ + S-Adenosyl-L-homocysteine + Ubiquinol-8 | cytosol | 2.1.1.64, 2.1.1.222 | G_PA14_23220 [BVH74_10760] | -
ADCYRS: Adenosylcobyric acid synthase (glutamine-hydrolysing) | 4 ATP + 4 H2O + 4 L-Glutamine + Adenosyl cobyrinate diamide => 4 ADP + 4 L-Glutamate + 4 Phosphate + 4 H+ + Adenosylcobyric acid | cytosol | 6.3.5.10 | G_PA14_47690 [BVH74_15340] | -
I4FE4ST: ISC [4Fe-4S] Transfer | 4 H+ + IscU with bound [4Fe-4S] cluster => [4Fe-4S] iron-sulfur cluster + IscU scaffold protein | cytosol | - | G_PA14_14750 [PA14_14750] and G_PA14_14740 [PA14_14740] | -
AMPMS2: 4-amino-2-methyl-5-phosphomethylpyrimidine synthetase | H2O + NAD+ + 5-amino-1-(5-phospho-D-ribosyl)imidazole => 3 H+ + NADH + 4-Amino-2-methyl-5-phosphomethylpyrimidine + 2 Formate | cytosol | 4.1.99.17 | G_PA14_65740 [BVH74_08765] | -
LIPOCT: Lipoyl(octanoyl) transferase | H+ + Octanoyl-ACP (n-C8:0ACP) => Acyl carrier protein + Octanoate (protein bound) | cytosol | 2.3.1.181 | G_PA14_12120 [BVH74_09180] | -
NADN: NAD nucleosidase | H2O + NAD+ => H+ + Nicotinamide + ADPribose | cytosol | 3.2.2.5, 3.2.2.6, 3.5.1.- | G_PA14_49820 [BVH74_02470] | -
DHNPTE: Dihydroneopterin epimerase | Dihydroneopterin <=> Dihydromonapterin | cytosol | 4.1.2.25 | G_PA14_07590 [BVH74_06865] | -
ASPO3: L-aspartate oxidase | L-Aspartate + Ubiquinone-8 => H+ + Iminoaspartate + Ubiquinol-8 | cytosol | 1.4.3.16 | G_PA14_54450 [BVH74_00450] | -
ASPO5: L-aspartate oxidase | L-Aspartate + Fumarate => H+ + Succinate + Iminoaspartate | cytosol | 1.5.99.-, 1.4.3.16 | G_PA14_54450 [BVH74_00450] | -
DHBSH: 2,3-dihydroxybenzoylserine hydrolase | H2O + 2,3-dihydroxybenzoylserine => L-Serine + 2,3-Dihydroxybenzoate | cytosol | - | - | -
DHBS: 2,3-dihydroxybenzoate adenylate synthase | ATP + H+ + 2,3-Dihydroxybenzoate => Diphosphate + (2,3-Dihydroxybenzoyl)adenylate | cytosol | 2.7.7.58 | - | -
ASPO3_q9: L-aspartate oxidase | L-Aspartate + Ubiquinone-9 => H+ + Iminoaspartate + Ubiquinol-9 | cytosol | 1.4.3.16 | G_PA14_54450 [BVH74_00450] | -
TDP: Thiamin pyrophosphatase | H2O + Thiamine diphosphate => Phosphate + H+ + Thiamin monophosphate | cytosol | 3.6.1.-, 3.6.1.15 | G_PA14_65420 [BVH74_08865] | -
TMPK: Thiamine-phosphate kinase | ATP + Thiamin monophosphate => ADP + Thiamine diphosphate | cytosol | 2.7.4.16 | G_PA14_11460 [PA14_11460] | -